monoterpene biosynthesis in an organism or community that the file does not name
Subsystem of Prokaryote_Universal (emmamglass/reconstructor), a genome-scale metabolic model of an organism or community that the file does not name. It holds 7 reactions.
The model file names no subsystems; reactions are grouped by the subsystem or pathway that their identifiers have in BiGG, VMH, KEGG or MetaCyc, so a group may be only a fragment of its pathway.

1. Geranyl-Diphosphate Diphosphate-Lyase (Cyclizing, Terpinolene-Forming) (rxn01472_c), EC 4.2.3.113
   Geranyldiphosphate -> PPi + H+ + Terpinolene  (cytosol)

2. Geranyl-Diphosphate Diphosphate-Lyase [(E)-Beta-Ocimene-Forming] (rxn16809_c), EC 4.2.3.-, 4.2.3.106
   Geranyldiphosphate -> PPi + H+ + beta-Ocimene  (cytosol)

3. Geranyl-Diphosphate Diphosphate-Lyase (Cyclizing, 1,8-Cineole-Forming) (rxn16811_c), EC 4.2.3.108
   H2O + Geranyldiphosphate <-> PPi + H+ + 1,8-Cineol  (cytosol)

4. Geranyl-Diphosphate Diphosphate-Lyase [Cyclizing, (+)-Camphene-Forming] (rxn16817_c), EC 4.2.3.116
   Geranyldiphosphate <-> PPi + H+ + (+)-Camphene  (cytosol)

5. RXN-5103 (rxn24046_c), EC 4.2.3.-
   Geranyldiphosphate -> PPi + H+ + CPD-4893  (cytosol)

6. RXN-5123 (rxn24054_c), EC 4.2.3.-
   Geranyldiphosphate -> PPi + H+ + (3Z)-3,7-dimethylocta-1,3,6-triene  (cytosol)

7. (E)-beta-ocimene synthase (rxn28305_c), EC 4.2.3.-, 4.2.3.106
   Geranyldiphosphate -> PPi + H+ + beta-Ocimene  (cytosol)